# Cardiolipin Biosynthesis CL(a-13:0/i-19:0/a-25:0/i-18:0)[rac] (SMP0523965)

Organism: Mus musculus
Category: Metabolite Pathway / Metabolic

## Description
Cardiolipin (CL) is an important component of the inner mitochondrial membrane where it constitutes about 20% of the total lipid composition. It is essential for the optimal function of numerous enzymes that are involved in mitochondrial energy metabolism (Wikipedia). Cardiolipin biosynthesis occurs mainly in the mitochondria, but there also exists an alternative synthesis route for CDP-diacylglycerol that takes place in the endoplasmic reticulum. This second route may supplement this pathway. All membrane-localized enzymes are coloured dark green in the image. First, dihydroxyacetone phosphate (or glycerone phosphate) from glycolysis is used by the cytosolic enzyme glycerol-3-phosphate dehydrogenase [NAD(+)] to synthesize sn-glycerol 3-phosphate. Second, the mitochondrial outer membrane enzyme glycerol-3-phosphate acyltransferase esterifies an acyl-group to the sn-1 position of sn-glycerol 3-phosphate to form 1-acyl-sn-glycerol 3-phosphate (lysophosphatidic acid or LPA). Third, the enzyme 1-acyl-sn-glycerol-3-phosphate acyltransferase converts LPA into phosphatidic acid (PA or 1,2-diacyl-sn-glycerol 3-phosphate) by esterifying an acyl-group to the sn-2 position of the glycerol backbone. PA is then transferred to the inner mitochondrial membrane to continue cardiolipin synthesis. Fourth, magnesium-dependent phosphatidate cytidylyltransferase catalyzes the conversion of PA into CDP-diacylglycerol. Fifth, CDP-diacylglycerol--glycerol-3-phosphate 3-phosphatidyltransferase synthesizes phosphatidylglycerophosphate (PGP). Sixth, phosphatidylglycerophosphatase and protein-tyrosine phosphatase dephosphorylates PGP to form phosphatidylglycerol (PG). Last, cardiolipin synthase catalyzes the synthesis of cardiolipin by transferring a phosphatidyl group from a second CDP-diacylglycerol to PG. It requires a divalent metal cation cofactor.

## References
PMID 3027100, PMID 3755721, PMID 3015943, PMID 1721057, PMID 16682971, PMID 16141072